Pseudomonas_aeruginosa_SPT18_SEED_model (liaochen1988/Source_code_for_Pseudomonas_Metabolomics_Paper): Inositol phosphate metabolism
Organism: Pseudomonas aeruginosa
6 reactions and 11 genes.
The model file names no subsystems; reactions are grouped by the subsystem or pathway that their identifiers have in BiGG, VMH, KEGG or MetaCyc, so a group may be only a fragment of its pathway.

reaction | equation | compartment | EC | gene rule | PMID
1D myo Inositol 1 phosphate phosphohydrolase | H2O + Inositol 1-phosphate -> Phosphate + L-Inositol | cytosol_0 | 3.1.3.25 | fig|287.6646.peg.1235 | -
1-phosphatidyl-1D-myo-inositol-3,4-bisphosphate 4-phosphohydrolase | H2O + 1-Phosphatidyl-1D-myo-inositol 3,4-bisphosphate <-> Phosphate + H+ + 1-Phosphatidyl-1D-myo-inositol 3-phosphate | cytosol_0 | 3.1.3.66 | fig|287.6646.peg.6175 or fig|287.6646.peg.6173 | -
D-myo-Inositol-3,4-bisphosphate 4-phosphohydrolase | H2O + Inositol 3,4-bisphosphate <-> Phosphate + 2 H+ + Inositol 3-phosphate | cytosol_0 | 3.1.3.66 | fig|287.6646.peg.6173 or fig|287.6646.peg.6175 | -
myo inositol hexakisphosphate 4 phosphohydrolase | H2O + Phytate <-> Phosphate + H+ + Inositol 1,2,3,5,6-pentakisphosphate | cytosol_0 | 3.1.3.26, 3.1.3.62 | fig|287.6646.peg.5876 or fig|287.6646.peg.396 or fig|287.6646.peg.3972 or fig|287.6646.peg.1846 or fig|287.6646.peg.4610 or fig|287.6646.peg.6593 or fig|287.6646.peg.6328 | -
1D myo Inositol 4 phosphate phosphohydrolase | H2O + Inositol 4-phosphate -> Phosphate + L-Inositol | cytosol_0 | 3.1.3.25 | fig|287.6646.peg.1235 | -
ATP:1D-myo-inositol-1,4,5-trisphosphate 3-phosphotransferase | ATP + Ins(1,4,5)P3 <-> ADP + Inositol 1,3,4,5-tetrakisphosphate | cytosol_0 | 2.7.1.127 | fig|287.6646.peg.2167 | -